TBE6-bin-10 (celawson87/reverseEcology): Lipopolysaccharide biosynthesis
Organism: an organism or community that the file does not name
11 reactions and 15 genes.
The model file names no subsystems; reactions are grouped by the subsystem or pathway that their identifiers have in BiGG, VMH, KEGG or MetaCyc, so a group may be only a fragment of its pathway.

1. phosphoenolpyruvate D arabinose 5 phosphate C 1 carboxyvinyltransferase phosphate hydrolysing 2 carboxy 2 oxoethyl forming, EC 2.5.1.55, 4.1.2.16
   H2O + Phosphoenolpyruvate + D-Arabinose5-phosphate -> Phosphate + 3-Deoxy-D-manno-octulosonate8-phosphate  (cytosol)
   Genes: TBE6-bin-10_CDS_5551

2. 3-Deoxy-D-manno-octulosonate-8-phosphate 8-phosphohydrolase, EC 3.1.3.45
   H2O + 3-Deoxy-D-manno-octulosonate8-phosphate -> Phosphate + KDO  (cytosol)
   Genes: TBE6-bin-10_CDS_3692

3. CTP:3-deoxy-D-manno-octulosonate cytidylyltransferase, EC 2.7.7.38
   CTP + KDO -> PPi + H+ + CMP-KDO  (cytosol)
   Genes: TBE6-bin-10_CDS_3617 or TBE6-bin-10_CDS_4643

4. Endotoxin Synthesis (lauroyl transferase), EC 2.3.1.-, 2.3.1.241
   kdo2-lipid iva + Dodecanoyl-ACP -> Lauroyl-KDO2-lipid IV(A) + ACP  (cytosol)
   Genes: TBE6-bin-10_CDS_4507 or TBE6-bin-10_CDS_4379 or TBE6-bin-10_CDS_4533 or TBE6-bin-10_CDS_4506

5. 3 Hydroxytetradecanoly acyl carrier protein UDP N acetyl glucosamine 3 O 3 hydroxytetradecanoyltransferase, EC 2.3.1.129
   UDP-N-acetylglucosamine + HMA -> UDP-3-O-(beta-hydroxymyristoyl)-N-acetylglucosamine + ACP  (cytosol)
   Genes: TBE6-bin-10_CDS_4636

6. UDP 3 O 3R 3 hydroxymyristoyl N acetylglucosamine amidohydrolase, EC 3.5.1.108
   H2O + UDP-3-O-(beta-hydroxymyristoyl)-N-acetylglucosamine <-> Acetate + UDP-3-O-(beta-hydroxymyristoyl)-D-glucosamine  (cytosol)
   Genes: TBE6-bin-10_CDS_5357

7. 3R 3 hydroxymyristoyl acyl carrier protein UDP 3 O 3R 3 hydroxymyristoyl alpha D glucosamine N acetyltransferase, EC 2.3.1.191
   UDP-3-O-(beta-hydroxymyristoyl)-D-glucosamine + HMA -> H+ + UDP-2,3-bis(3-hydroxytetradecanoyl)glucosamine + ACP  (cytosol)
   Genes: TBE6-bin-10_CDS_4638

8. UDP 2 3 bis3 hydroxytetradecanoylglucosamine 2 3 bis 3 hydroxytetradecanoyl alpha D glucosaminyl 1 phosphate 2 3 bis3 hydroxytetradecanoyl glucosaminyltransferase, EC 2.4.1.182
   UDP-2,3-bis(3-hydroxytetradecanoyl)glucosamine + Lipid X <-> UDP + Lipid A disaccharide  (cytosol)
   Genes: TBE6-bin-10_CDS_4635

9. ATP 2 3 2 3 tetrakis3 hydroxytetradecanoyl D glucosaminyl beta D 1 6 glucosaminyl alpha phosphate 4 O phosphotransferase, EC 2.7.1.130
   ATP + Lipid A disaccharide <-> ADP + H+ + Lipid IV(A)  (cytosol)
   Genes: TBE6-bin-10_CDS_3500

10. UDP 2 3 bis3R 3 hydroxymyristoyl alpha D glucosamine 2 3 bis3R 3 hydroxymyristoyl beta D glucosaminyl 1 phosphate phosphohydrolase, EC 3.6.1.54
   H2O + UDP-2,3-bis(3-hydroxytetradecanoyl)glucosamine -> 2 H+ + UMP + Lipid X  (cytosol)
   Genes: TBE6-bin-10_CDS_3997

11. ADP-D-glycero-D-manno-heptose 6-epimerase, EC 5.1.3.20
   ADP-D-glycero-D-manno-heptose <-> ADP-L-glycero-D-manno-heptose  (cytosol)
   Genes: TBE6-bin-10_CDS_5778

Genes: TBE6-bin-10_CDS_3500, TBE6-bin-10_CDS_5551, TBE6-bin-10_CDS_3692, TBE6-bin-10_CDS_4635, TBE6-bin-10_CDS_4638, TBE6-bin-10_CDS_5357, TBE6-bin-10_CDS_3617, TBE6-bin-10_CDS_4643, TBE6-bin-10_CDS_4507, TBE6-bin-10_CDS_4379, TBE6-bin-10_CDS_4533, TBE6-bin-10_CDS_4506, TBE6-bin-10_CDS_4636, TBE6-bin-10_CDS_3997, TBE6-bin-10_CDS_5778